# Pyrimidine metabolism - Yersinia pestis KIM10+ (biovar Mediaevalis)
KEGG pathway ypk00240
Organism: Yersinia pestis KIM10+ (biovar Mediaevalis) (Prokaryotes > Bacteria > Enterobacteria > Yersinia)
Genes are placed on KEGG's reference pathway by orthology. The organism may not use every step.
Class: Metabolism > Nucleotide metabolism

[De novo pyrimidine biosynthesis, glutamine (+ PRPP) => UMP (module M00051, complete in this genome)]
Step 1: L-Glutamine => Carbamoyl phosphate. 2 ATP + L-Glutamine + HCO3- + H2O <=> 2 ADP + Orthophosphate + L-Glutamate + Carbamoyl phosphate (R00575, EC 6.3.5.5). Catalysed by carbamoyl-phosphate synthase large subunit: carB (y3692); carbamoyl-phosphate synthase small subunit: carA (y3693).
Step 2: Carbamoyl phosphate => N-Carbamoyl-L-aspartate. Carbamoyl phosphate + L-Aspartate <=> Orthophosphate + N-Carbamoyl-L-aspartate (R01397, EC 2.1.3.2). Catalysed by aspartate carbamoyltransferase catalytic subunit: pyrB (y0161); aspartate carbamoyltransferase regulatory subunit: pyrI (y0162).
Step 3: N-Carbamoyl-L-aspartate <=> (S)-Dihydroorotate. (S)-Dihydroorotate + H2O <=> N-Carbamoyl-L-aspartate (R01993, EC 3.5.2.3). Catalysed by dihydroorotase: pyrC (y1746).
Step 4: (S)-Dihydroorotate <=> Orotate. (S)-Dihydroorotate + Quinone <=> Orotate + Hydroquinone (R01868, EC 1.3.5.2). Catalysed by dihydroorotate dehydrogenase: pyrD (y2755).
Step 5: Orotate + 5-Phospho-alpha-D-ribose 1-diphosphate <=> Orotidine 5'-phosphate. Orotidine 5'-phosphate + Diphosphate <=> Orotate + 5-Phospho-alpha-D-ribose 1-diphosphate (R01870, EC 2.4.2.10). Catalysed by orotate phosphoribosyltransferase: pyrE (y0096).
Step 6: Orotidine 5'-phosphate => UMP. Orotidine 5'-phosphate <=> UMP + CO2 (R00965, EC 4.1.1.23). Catalysed by orotidine-5'-phosphate decarboxylase: pyrF (y2069).

[Pyrimidine deoxyribonucleotide biosynthesis, UDP => dTTP (module M00938, complete in this genome)]
Step 1: UDP => dUDP. dUDP + Thioredoxin disulfide + H2O <=> Thioredoxin + UDP (R02018, EC 1.17.4.1). Catalysed by ribonucleoside-diphosphate reductase alpha chain: nrdE (y1223), nrdA (y2974); ribonucleoside-diphosphate reductase beta chain: nrdF (y1222), nrdB (y2975).
Step 2: dUDP <=> dUTP. ATP + dUDP <=> ADP + dUTP (R02331, EC 2.7.4.6). Catalysed by nucleoside-diphosphate kinase: ndk (y1349).
Step 3: dUTP => dUMP. dUTP + H2O <=> dUMP + Diphosphate (R02100, EC 3.6.1.23). Catalysed by dUTP diphosphatase: dut (y0094).
Step 4: dUMP => dTMP. dUMP + 5,10-Methylenetetrahydrofolate <=> Dihydrofolate + dTMP (R02101, EC 2.1.1.45). Catalysed by thymidylate synthase: thyA (y3171).
Step 5: dTMP => dTDP. ATP + dTMP <=> ADP + dTDP (R02094, EC 2.7.4.9). Catalysed by dTMP kinase: tmk (y1764).
Step 6: dTDP <=> dTTP. ATP + dTDP <=> ADP + dTTP (R02093, EC 2.7.4.6). Catalysed by nucleoside-diphosphate kinase: ndk.

[Pyrimidine ribonucleotide biosynthesis, UMP => UDP/UTP,CDP/CTP (module M00052, complete in this genome)]
Step 1: UMP <=> UDP. ATP + UMP <=> ADP + UDP (R00158, EC 2.7.4.22). Catalysed by uridylate kinase: pyrH (y3134).
Step 2: UDP <=> UTP. ATP + UDP <=> ADP + UTP (R00156, EC 2.7.4.6). Catalysed by nucleoside-diphosphate kinase: ndk.
Step 3: UTP => CTP. ATP + UTP + Ammonia <=> ADP + Orthophosphate + CTP (R00571, EC 6.3.4.2). Catalysed by CTP synthase: pyrG (y0813). Alternatively: ATP + UTP + L-Glutamine + H2O <=> ADP + Orthophosphate + CTP + L-Glutamate (R00573, EC 6.3.4.2). Catalysed by CTP synthase: pyrG.
Step 4: CTP <=> CDP. ATP + CDP <=> ADP + CTP (R00570, EC 2.7.4.6). Catalysed by nucleoside-diphosphate kinase: ndk.

[Deoxyribonucleotide biosynthesis, ADP/GDP/CDP/UDP => dATP/dGTP/dCTP/dUTP (module M00053, complete in this genome)]
Step 1: ADP => dADP. dADP + Thioredoxin disulfide + H2O <=> Thioredoxin + ADP (R02017, EC 1.17.4.1). Catalysed by ribonucleoside-diphosphate reductase alpha chain: nrdE, nrdA; ribonucleoside-diphosphate reductase beta chain: nrdF, nrdB.
Step 2: dADP => dATP. ATP + dADP <=> ADP + dATP (R01137, EC 2.7.4.6). Catalysed by nucleoside-diphosphate kinase: ndk.
Step 3: New starting compound: GDP => dGDP. dGDP + Thioredoxin disulfide + H2O <=> GDP + Thioredoxin (R02019, EC 1.17.4.1). Catalysed by ribonucleoside-diphosphate reductase alpha chain: nrdE, nrdA; ribonucleoside-diphosphate reductase beta chain: nrdF, nrdB.
Step 4: dGDP => dGTP. ATP + dGDP <=> ADP + dGTP (R01857, EC 2.7.4.6). Catalysed by nucleoside-diphosphate kinase: ndk.
Step 5: New starting compound: CDP => dCDP. dCDP + Thioredoxin disulfide + H2O <=> Thioredoxin + CDP (R02024, EC 1.17.4.1). Catalysed by ribonucleoside-diphosphate reductase alpha chain: nrdE, nrdA; ribonucleoside-diphosphate reductase beta chain: nrdF, nrdB.
Step 6: dCDP <=> dCTP. ATP + dCDP <=> ADP + dCTP (R02326, EC 2.7.4.6). Catalysed by nucleoside-diphosphate kinase: ndk.
Step 7: New starting compound: UDP => dUDP. Reaction R02018 (nrdE, nrdA, nrdF, nrdB), as in step 1 of module M00938.
Step 8: dUDP <=> dUTP. Reaction R02331 (ndk), as in step 2 of module M00938.

[Further reactions]
  Uracil => UMP. UMP + Diphosphate <=> Uracil + 5-Phospho-alpha-D-ribose 1-diphosphate (R00966, EC 2.4.2.9). Catalysed by uracil phosphoribosyltransferase: upp (y1408).
  UMP => Uridine. UMP + H2O <=> Uridine + Orthophosphate (R00963, EC 3.1.3.5, 3.1.3.-). Catalysed by 5'-nucleotidase: nagD (y1199); 5'/3'-nucleotidase: surE (y0831); pyrimidine 5'-nucleotidase: y2128.
  Uridine => UMP. ATP + Uridine <=> ADP + UMP (R00964, EC 2.7.1.48). Catalysed by uridine kinase: udk (y2646).
  UMP => Uracil. UMP + H2O <=> Uracil + D-Ribose 5-phosphate (R12955, EC 3.2.2.10). Catalysed by pyrimidine/purine-5'-nucleotide nucleosidase: y3148.
  Uridine => UMP. UTP + Uridine <=> UDP + UMP (R00967). Catalysed by uridine kinase: udk.
  Uridine => UMP. GTP + Uridine <=> GDP + UMP (R00968, EC 2.7.1.48). Catalysed by uridine kinase: udk.
  Uridine => UMP. ITP + Uridine <=> IDP + UMP (R00970). Catalysed by uridine kinase: udk.
  Uridine <=> Uracil. Uridine + Orthophosphate <=> Uracil + alpha-D-Ribose 1-phosphate (R01876, EC 2.4.2.2, 2.4.2.3). Catalysed by uridine phosphorylase: udp (y0444); purine/pyrimidine-nucleoside phosphorylase: y0973.
  Uridine => UMP. dGTP + Uridine <=> dGDP + UMP (R01880). Catalysed by uridine kinase: udk.
  Uridine => UMP. dTTP + Uridine <=> dTDP + UMP (R02097). Catalysed by uridine kinase: udk.
  Uridine => UMP. dCTP + Uridine <=> dCDP + UMP (R02327). Catalysed by uridine kinase: udk.
  Uridine => UMP. dUTP + Uridine <=> dUDP + UMP (R02332). Catalysed by uridine kinase: udk.
  dUMP => dUDP. ATP + dUMP <=> ADP + dUDP (R02098, EC 2.7.4.9). Catalysed by dTMP kinase: tmk.
  dUMP => Deoxyuridine. dUMP + H2O <=> Deoxyuridine + Orthophosphate (R02102, EC 3.1.3.5, 3.1.3.89, 3.1.3.-). Catalysed by 5'-nucleotidase: nagD; 5'/3'-nucleotidase: surE; 5'-deoxynucleotidase: y1627; pyrimidine 5'-nucleotidase: y2128.
  Deoxyuridine => dUMP. ATP + Deoxyuridine <=> ADP + dUMP (R02099, EC 2.7.1.21). Catalysed by thymidine kinase: tdk (y2145).
  Deoxyuridine <=> Uracil. Deoxyuridine + Orthophosphate <=> Uracil + 2-Deoxy-D-ribose 1-phosphate (R02484, EC 2.4.2.3). Catalysed by uridine phosphorylase: udp.
  dTMP => Thymidine. dTMP + H2O <=> Thymidine + Orthophosphate (R01569, EC 3.1.3.5, 3.1.3.89, 3.1.3.-). Catalysed by 5'-nucleotidase: nagD; 5'/3'-nucleotidase: surE; 5'-deoxynucleotidase: y1627; pyrimidine 5'-nucleotidase: y2128.
  Thymidine => dTMP. ATP + Thymidine <=> ADP + dTMP (R01567, EC 2.7.1.21). Catalysed by thymidine kinase: tdk.
  dTMP => Thymine. dTMP + H2O <=> Thymine + 2-Deoxy-D-ribose 1-phosphate (R12956, EC 3.2.2.10). Catalysed by pyrimidine/purine-5'-nucleotide nucleosidase: y3148.
  Thymidine <=> Thymine + 2-Deoxy-D-ribose 1-phosphate. Thymidine + Orthophosphate <=> Thymine + 2-Deoxy-D-ribose 1-phosphate (R01570, EC 2.4.2.2). Catalysed by purine/pyrimidine-nucleoside phosphorylase: y0973.
  dTTP => dTMP. dTTP + H2O <=> dTMP + Diphosphate (R11323, EC 3.6.1.9, 3.6.1.-). Catalysed by nucleoside triphosphate diphosphatase: mazG (y0812); nucleoside triphosphate pyrophosphatase: y0197.
  UTP => UMP. UTP + H2O <=> UMP + Diphosphate (R00662, EC 3.6.1.9, 3.6.1.-). Catalysed by nucleoside triphosphate diphosphatase: mazG; nucleoside triphosphate pyrophosphatase: y0197; UTP pyrophosphatase: y3592.
  UTP => dUTP. UTP + Formate <=> dUTP + CO2 + H2O (R11635, EC 1.1.98.6). Catalysed by ribonucleoside-triphosphate reductase (formate): nrdD (y0733).
  CTP => CMP. CTP + H2O <=> CMP + Diphosphate (R00515, EC 3.6.1.65, 3.6.1.9, 3.6.1.-). Catalysed by nucleoside triphosphate diphosphatase: mazG; nucleoside triphosphate pyrophosphatase: y0197; (d)CTP diphosphatase: y2154.
  CMP => Cytosine. CMP + H2O <=> Cytosine + D-Ribose 5-phosphate (R00510, EC 3.2.2.10). Catalysed by pyrimidine/purine-5'-nucleotide nucleosidase: y3148.
  Cytosine => Uracil. Cytosine + H2O <=> Uracil + Ammonia (R00974, EC 3.5.4.1). Catalysed by cytosine/creatinine deaminase: codA (y3946).
  Cytosine <=> Cytidine. Cytidine + Orthophosphate <=> Cytosine + alpha-D-Ribose 1-phosphate (R02296, EC 2.4.2.2). Catalysed by purine/pyrimidine-nucleoside phosphorylase: y0973.
  Cytidine => CMP. ATP + Cytidine <=> ADP + CMP (R00513, EC 2.7.1.48). Catalysed by uridine kinase: udk.
  CMP => Cytidine. CMP + H2O <=> Cytidine + Orthophosphate (R00511, EC 3.1.3.5, 3.1.3.-). Catalysed by 5'-nucleotidase: nagD; 5'/3'-nucleotidase: surE; pyrimidine 5'-nucleotidase: y2128.
  Cytidine => CMP. UTP + Cytidine <=> UDP + CMP (R00516). Catalysed by uridine kinase: udk.
  CMP <=> CDP. ATP + CMP <=> ADP + CDP (R00512, EC 2.7.4.25). Catalysed by CMP/dCMP kinase: cmk (y2782).
  dCTP => dCMP. dCTP + H2O <=> dCMP + Diphosphate (R01668, EC 3.6.1.65). Catalysed by (d)CTP diphosphatase: y2154.
  dCMP => Deoxycytidine. dCMP + H2O <=> Deoxycytidine + Orthophosphate (R01664, EC 3.1.3.5, 3.1.3.89, 3.1.3.-). Catalysed by 5'-nucleotidase: nagD; 5'/3'-nucleotidase: surE; 5'-deoxynucleotidase: y1627; pyrimidine 5'-nucleotidase: y2128.
  dCMP <=> dCDP. ATP + dCMP <=> ADP + dCDP (R01665, EC 2.7.4.25). Catalysed by CMP/dCMP kinase: cmk.
  2'-Deoxy-5-hydroxymethylcytidine-5'-diphosphate => 2'-Deoxy-5-hydroxymethylcytidine-5'-triphosphate. 2'-Deoxy-5-hydroxymethylcytidine-5'-diphosphate + ATP <=> 2'-Deoxy-5-hydroxymethylcytidine-5'-triphosphate + ADP (R00139, EC 2.7.4.6). Catalysed by nucleoside-diphosphate kinase: ndk.
  Deoxycytidine => Deoxyuridine. Deoxycytidine + H2O <=> Deoxyuridine + Ammonia (R02485, EC 3.5.4.5). Catalysed by cytidine deaminase: cdd (y2657).
  dCTP => dUTP. dCTP + H2O <=> dUTP + Ammonia (R02325, EC 3.5.4.13). Catalysed by dCTP deaminase: dcd (y2645).
  Cytidine => CMP. GTP + Cytidine <=> GDP + CMP (R00517, EC 2.7.1.48). Catalysed by uridine kinase: udk.
  Cytidine => CMP. dATP + Cytidine <=> dADP + CMP (R01548). Catalysed by uridine kinase: udk.
  Cytidine => Uridine. Cytidine + H2O <=> Uridine + Ammonia (R01878, EC 3.5.4.5). Catalysed by cytidine deaminase: cdd.
  Cytidine => CMP. dGTP + Cytidine <=> dGDP + CMP (R02091). Catalysed by uridine kinase: udk.
  Cytidine => CMP. dCTP + Cytidine <=> dCDP + CMP (R02371). Catalysed by uridine kinase: udk.
  Cytidine => CMP. dUTP + Cytidine <=> dUDP + CMP (R02372). Catalysed by uridine kinase: udk.
  CTP => dCTP. CTP + Formate <=> dCTP + CO2 + H2O (R11636, EC 1.1.98.6). Catalysed by ribonucleoside-triphosphate reductase (formate): nrdD.
  5-Methylcytosine => Thymine. 5-Methylcytosine + H2O <=> Thymine + Ammonia (R01411, EC 3.5.4.1). Catalysed by cytosine/creatinine deaminase: codA.
  2',3'-Cyclic UMP => 3'-UMP. 2',3'-Cyclic UMP + H2O <=> 3'-UMP (R03538, EC 3.1.4.16). Catalysed by 2',3'-cyclic-nucleotide 2'-phosphodiesterase / 3'-nucleotidase: cpdB (y0653).
  3'-UMP => Uridine. 3'-UMP + H2O <=> Uridine + Orthophosphate (R01877, EC 3.1.3.6). Catalysed by 2',3'-cyclic-nucleotide 2'-phosphodiesterase / 3'-nucleotidase: cpdB; 5'/3'-nucleotidase: surE.
  2',3'-Cyclic CMP => 3'-CMP. 2',3'-Cyclic CMP + H2O <=> 3'-CMP (R03929, EC 3.1.4.16). Catalysed by 2',3'-cyclic-nucleotide 2'-phosphodiesterase / 3'-nucleotidase: cpdB.
  3'-CMP => Cytidine. 3'-CMP + H2O <=> Cytidine + Orthophosphate (R02370, EC 3.1.3.6). Catalysed by 2',3'-cyclic-nucleotide 2'-phosphodiesterase / 3'-nucleotidase: cpdB; 5'/3'-nucleotidase: surE.

[Modules complete in this genome]
  De novo pyrimidine biosynthesis, glutamine (+ PRPP) => UMP (M00051)
  Pyrimidine ribonucleotide biosynthesis, UMP => UDP/UTP,CDP/CTP (M00052)
  Deoxyribonucleotide biosynthesis, ADP/GDP/CDP/UDP => dATP/dGTP/dCTP/dUTP (M00053)
  Pyrimidine deoxyribonucleotide biosynthesis, UDP => dTTP (M00938)
